Lactobacillus intestinalis DSM 6629 (Tjmoutinho/Lactobacillus): D-Glutamine and D-glutamate metabolism
Organism: Lactobacillus intestinalis DSM 6629
3 reactions and 3 genes.
The model file names no subsystems; reactions are grouped by the subsystem or pathway that their identifiers have in BiGG, VMH, KEGG or MetaCyc, so a group may be only a fragment of its pathway.

1. glutamate racemase (rxn00193_c), EC 5.1.1.3
   L-Glutamate <=> D-Glutamate  (cytosol)
   Genes: 1423761_._3_._peg_._1139 or 1423761_._3_._peg_._710

2. UDP-N-acetylmuramoyl-L-alanine:D-glutamate ligase(ADP-forming) (rxn02008_c), EC 6.3.2.9
   ATP + D-Glutamate + UDP-N-acetylmuramoyl-L-alanine => ADP + Phosphate + H+ + UDP-N-acetylmuramoyl-L-alanyl-D-glutamate  (cytosol)
   Genes: 1423761_._3_._peg_._666

3. UDP-N-acetylmuramate:L-alanine ligase (ADP-forming) (rxn02286_c), EC 6.3.2.8
   ATP + L-Alanine + UDP-MurNAc => ADP + Phosphate + H+ + UDP-N-acetylmuramoyl-L-alanine  (cytosol)